Starch and sucrose metabolism - Klebsiella variicola DX120E
KEGG pathway kvd00500
Organism: Klebsiella variicola DX120E (Prokaryotes > Bacteria > Enterobacteria > Klebsiella)
Genes are placed on KEGG's reference pathway by orthology. The organism may not use every step.
Class: Metabolism > Carbohydrate metabolism

[Glycogen biosynthesis, glucose-1P => glycogen/starch (module M00854, complete in this genome)]
Step 1: D-Glucose 1-phosphate => UDP-glucose. UTP + D-Glucose 1-phosphate <=> Diphosphate + UDP-glucose (R00289, EC 2.7.7.9). Catalysed by UTP--glucose-1-phosphate uridylyltransferase: KR75_24370, KR75_00035.
Step 2: UDP-glucose => Amylose. Reaction R00292. No gene is listed for this step.
Step 3: From the substrate of step 1: D-Glucose 1-phosphate => ADP-glucose. ATP + D-Glucose 1-phosphate <=> Diphosphate + ADP-glucose (R00948, EC 2.7.7.27). Catalysed by glucose-1-phosphate adenylyltransferase: KR75_06540.
Step 4: ADP-glucose => Amylose. ADP-glucose + Amylose <=> ADP + Amylose (R02421, EC 2.4.1.21). Catalysed by starch synthase: KR75_06535.
Step 5: Amylose <=> Starch (R02110, EC 2.4.1.18). Catalysed by 1,4-alpha-glucan branching enzyme: KR75_06550.

[Glycogen degradation, glycogen => glucose-6P (module M00855, complete in this genome)]
Step 1: Starch => D-Glucose 1-phosphate. Starch + Orthophosphate <=> Amylose + D-Glucose 1-phosphate (R02111, EC 2.4.1.1). Catalysed by glycogen phosphorylase: KR75_06530, KR75_06490, KR75_17150; 4-alpha-glucanotransferase: KR75_06485; pullulanase: KR75_12600; glycogen debranching enzyme: KR75_06545.
Step 2: D-Glucose 1-phosphate <=> D-Glucose 6-phosphate (R08639, EC 5.4.2.2). Catalysed by phosphoglucomutase: KR75_15505.

[Further reactions]
- D-Glucose => D-Glucose 6-phosphate. ATP + D-Glucose <=> ADP + D-Glucose 6-phosphate (R00299, EC 2.7.1.2). Catalysed by glucokinase: KR75_01240.
- alpha,alpha-Trehalose => D-Glucose. alpha,alpha-Trehalose + H2O <=> 2 D-Glucose (R00010, EC 3.2.1.28). Catalysed by alpha,alpha-trehalase: KR75_24825, KR75_06905.
- D-Glucose 6-phosphate <=> D-Fructose 6-phosphate (R00771, EC 5.3.1.9). Catalysed by glucose-6-phosphate isomerase: KR75_09605.
- UDP-glucose + D-Glucose 6-phosphate => alpha,alpha'-Trehalose 6-phosphate. UDP-glucose + alpha-D-Glucose 6-phosphate <=> UDP + alpha,alpha'-Trehalose 6-phosphate (R02737, EC 2.4.1.15). Catalysed by trehalose 6-phosphate synthase: KR75_25310.
- alpha,alpha'-Trehalose 6-phosphate => D-Glucose + D-Glucose 6-phosphate. H2O + alpha,alpha'-Trehalose 6-phosphate <=> D-Glucose + D-Glucose 6-phosphate (R00837, EC 3.2.1.122, 3.2.1.93). Catalysed by trehalose-6-phosphate hydrolase: KR75_10760; maltose-6'-phosphate glucosidase: KR75_08025, KR75_20970.
- alpha,alpha'-Trehalose 6-phosphate => alpha,alpha-Trehalose. alpha,alpha'-Trehalose 6-phosphate + H2O <=> alpha,alpha-Trehalose + Orthophosphate (R02778, EC 3.1.3.12). Catalysed by trehalose 6-phosphate phosphatase: KR75_25315.
- alpha,alpha-Trehalose => alpha,alpha'-Trehalose 6-phosphate. alpha,alpha-Trehalose + Protein N(pi)-phospho-L-histidine <=> alpha,alpha'-Trehalose 6-phosphate + Protein histidine (R02780, EC 2.7.1.201). Catalysed by sugar PTS system EIIA component: KR75_01380; trehalose PTS system EIIBC or EIIBCA component: KR75_10765.
- Cellobiose => D-Glucose. Cellobiose + H2O <=> 2 D-Glucose (R00306, EC 3.2.1.21). Catalysed by beta-glucosidase: KR75_00290.
- Cellobiose => 6-Phospho-beta-D-glucosyl-(1,4)-D-glucose. Protein N(pi)-phospho-L-histidine + Cellobiose <=> Protein histidine + 6-Phospho-beta-D-glucosyl-(1,4)-D-glucose (R11172, EC 2.7.1.205). Catalysed by cellobiose PTS system EIIA component: KR75_09370, KR75_07910, KR75_01085, KR75_03000, KR75_18735; cellobiose PTS system EIIB component: KR75_09375, KR75_07900, KR75_01095, KR75_02990, KR75_21620, KR75_18725; cellobiose PTS system EIIC component: KR75_11630, KR75_07905, KR75_01090, KR75_03835, KR75_02995, KR75_02985, KR75_18730.
- 6-Phospho-beta-D-glucosyl-(1,4)-D-glucose => D-Glucose 6-phosphate + D-Glucose. 6-Phospho-beta-D-glucosyl-(1,4)-D-glucose + H2O <=> D-Glucose + D-Glucose 6-phosphate (R00839, EC 3.2.1.86). Catalysed by 6-phospho-beta-glucosidase: KR75_18745; 6-phospho-beta-glucosidase: KR75_02970, KR75_02885, KR75_01670, KR75_00330, KR75_04275, KR75_16195, KR75_21640, KR75_03830.
- Cellodextrin => Cellobiose + D-Glucose. Cellodextrin + (n-2) H2O <=> (n-2) D-Glucose + Cellobiose (R02887, EC 3.2.1.21). Catalysed by beta-glucosidase: KR75_00290.
- Starch <=> Dextrin + Maltose (R02112, EC 3.2.1.1). Catalysed by alpha-amylase: KR75_07235, KR75_25450; maltose alpha-D-glucosyltransferase / alpha-amylase: KR75_21980.
- Maltose => D-Glucose. Maltose + H2O <=> 2 D-Glucose (R00028, EC 3.2.1.20). Catalysed by alpha-glucosidase: KR75_13540, KR75_16220, KR75_26480.
- Maltose <=> alpha,alpha-Trehalose (R01557, EC 5.4.99.16). Catalysed by maltose alpha-D-glucosyltransferase / alpha-amylase: KR75_21980.
- Maltose => Maltose 6'-phosphate. Protein N(pi)-phospho-L-histidine + Maltose <=> Protein histidine + Maltose 6'-phosphate (R04111, EC 2.7.1.208). Catalysed by alpha-glucoside PTS system EIICB component: KR75_07695, KR75_08030, KR75_20975; sugar PTS system EIIA component: KR75_01380; maltose/glucose PTS system EIICB component: KR75_19930.
- Maltose 6'-phosphate => D-Glucose + D-Glucose 6-phosphate. H2O + Maltose 6'-phosphate <=> D-Glucose + D-Glucose 6-phosphate (R00838, EC 3.2.1.122). Catalysed by maltose-6'-phosphate glucosidase: KR75_08025, KR75_20970.
- Maltose => D-Glucose + Amylose. Amylose + n D-Glucose <=> n Maltose (R05196, EC 2.4.1.25). Catalysed by 4-alpha-glucanotransferase: KR75_06485.
- Dextrin => D-Glucose. Dextrin + H2O <=> D-Glucose + Dextrin (R01791, EC 3.2.1.10). Catalysed by oligo-1,6-glucosidase: KR75_26445.
- Maltodextrin => Maltose. Maltodextrin + H2O <=> Maltose (R11262, EC 3.2.1.1). Catalysed by alpha-amylase: KR75_07235, KR75_25450; maltose alpha-D-glucosyltransferase / alpha-amylase: KR75_21980.
- Sucrose => D-Glucose + D-Fructose. Sucrose + H2O <=> D-Fructose + D-Glucose (R00801, EC 3.2.1.10, 3.2.1.20, 3.2.1.26). Catalysed by oligo-1,6-glucosidase: KR75_26445; alpha-glucosidase: KR75_13540, KR75_16220, KR75_26480; beta-fructofuranosidase: KR75_03890, KR75_14410.
- D-Fructose => D-Fructose 6-phosphate. ATP + D-Fructose <=> ADP + D-Fructose 6-phosphate (R00760, EC 2.7.1.4). Catalysed by fructokinase: KR75_13505, KR75_03005, KR75_14425.
- Sucrose => Sucrose 6-phosphate. Sucrose + Protein N(pi)-phospho-L-histidine <=> Sucrose 6-phosphate + Protein histidine (R00811, EC 2.7.1.211). Catalysed by sucrose PTS system EIIBCA or EIIBC component: KR75_26475, KR75_14415.
- Sucrose 6-phosphate => D-Fructose + D-Glucose 6-phosphate. Sucrose 6-phosphate + H2O <=> D-Fructose + D-Glucose 6-phosphate (R03921, EC 3.2.1.26). Catalysed by beta-fructofuranosidase: KR75_03890, KR75_14410.
- Isomaltose => D-Glucose. Isomaltose + H2O <=> alpha-D-Glucose + D-Glucose (R01718, EC 3.2.1.10). Catalysed by oligo-1,6-glucosidase: KR75_26445.
- UDP-glucose => Cellulose. UDP-glucose + Cellulose <=> UDP + Cellulose (R02889, EC 2.4.1.12). Catalysed by cellulose synthase (UDP-forming): KR75_27430, bcsA (KR75_06975).
- beta-D-Glucoside => D-Glucose. beta-D-Glucoside + H2O <=> D-Glucose + ROH (R03527, EC 3.2.1.21). Catalysed by beta-glucosidase: KR75_00290.

[Modules complete in this genome]
- Glycogen degradation, glycogen => glucose-6P (M00855)
- Glycogen biosynthesis, glucose-1P => glycogen/starch (M00854)
